One subsystem of Gut microbiome atlas model msp_0271, a genome-scale metabolic model of [Eubacterium] sp. CAG:180 (metagenomic species pangenome msp_0271): 7 reactions.
The model file names no subsystems; reactions are grouped by the subsystem or pathway that their identifiers have in BiGG, VMH, KEGG or MetaCyc, so a group may be only a fragment of its pathway.

- H2O + Inositol 4-phosphate → Phosphate + H+ + L-Inositol in the cytosol. myo-Inositol 4-phosphate phosphahydrolase (EC 3.1.3.25), no gene assigned.
- 2-Inosose → H2O + DKDI in the cytosol. 2,4,6/3,5-Pentahydroxycyclohexanone hydro-lyase (EC 4.2.1.44), no gene assigned.
- H2O + DKDI → H+ + 5-Deoxy glucuronic acid in the cytosol. rxn12147 (EC 3.7.1.-, 3.7.1.22), no gene assigned.
- 5-Deoxy glucuronic acid ⇌ DKH in the cytosol. rxn12146 (EC 5.3.1.-), no gene assigned.
- ATP + 5-Dehydro-2-deoxy-D-gluconate → ADP + DKHP in the cytosol. ATP:5-dehydro-2-deoxy-D-gluconate 6-phosphotransferase (EC 2.7.1.92), no gene assigned.
- H2O + 1-Phosphatidyl-myo-inositol → Inositol 1-phosphate + 1,2-Diacyl-sn-glycerol in the cytosol. 1-Phosphatidyl-D-myo-inositol inositolphosphohydrolase (EC 3.1.4.3, 4.6.1.13), no gene assigned.
- H2O + Inositol 1-phosphate → Phosphate + H+ + L-Inositol in the cytosol. myo-Inositol 1-phosphate phosphahydrolase (EC 3.1.3.25), no gene assigned.

Subsystem: Inositol phosphate metabolism